# Phospholipid Biosynthesis CL(14:0/16:0/14:0/14:0) (SMP0579056)

Organism: Proteus penneri ATCC 35198
Category: Metabolite Pathway / Metabolic
Propagated by homology from SMP0001047

## Summary
Phospholipids are membrane components in E. coli. The major phospholipids of E. coli are phosphatidylethanolamine, phosphatidylglycerol, and cardiolipin. All phospholipids contain sn-glycerol-3-phosphate esterified with fatty acids at the sn-1 and sn-2 positions. The reaction starts from a glycerone phosphate (dihydroxyacetone phosphate) produced in glycolysis. The glycerone phosphate is transformed into an sn-glycerol 3-phosphate (glycerol 3 phosphate) by NADPH-driven glycerol-3-phosphate dehydrogenase. sn-Glycerol 3-phosphate is transformed to a 1-acyl-sn-glycerol 3-phosphate (lysophosphatidic acid). This can be achieved by an sn-glycerol-3-phosphate acyltransferase that interacts either with a long-chain acyl-CoA or with an acyl-[acp]. The 1-acyl-sn-glycerol 3-phosphate is transformed into a 1,2-diacyl-sn-glycerol 3-phosphate (phosphatidic acid) through a 1-acylglycerol-3-phosphate O-acyltransferase. This compound is then converted into a CPD-diacylglycerol through a CTP phosphatidate cytididyltransferase. CPD-diacylglycerol can be transformed either into an L-1-phosphatidylserine or an L-1-phosphatidylglycerol-phosphate through a phosphatidylserine synthase or a phosphatidylglycerophosphate synthase, respectively. The L-1-phosphatidylserine transforms into L-1-phosphatidylethanolamine through a phosphatidylserine decarboxylase. On the other hand, L-1-phosphatidylglycerol-phosphate gets transformed into an L-1-phosphatidyl-glycerol through a phosphatidylglycerophosphatase. These 2 products combine to produce a cardiolipin and an ethanolamine. The L-1 phosphatidyl-glycerol can also interact with cardiolipin synthase resulting in a glycerol and a cardiolipin.